pyruvate fermentation to butanol II (engineered) in Roseicyclus elongatus
Subsystem of Roseibacterium-elongatum (paromita98/RECONSTRUCTION-OF-GENOME-SCALE-METABOLIC-MODEL), a genome-scale metabolic model of Roseicyclus elongatus. It holds 25 reactions and 6 genes.

1. Acetyl-CoA:acetyl-CoA C-acetyltransferase, EC 2.3.1.9
   2 Acetyl-CoA ⇌ CoA + Acetoacetyl-CoA  (cytosol)
   Genes: NZ_CP004372_1_2277660_2278862 or NZ_CP004372_1_3500904_3502112 or NZ_CP004372_1_807003_805837 or NZ_CP004372_1_977995_976835
   KEGG R00238; MetaNetX MNXR95194

2. (S)-3-Hydroxybutanoyl-CoA:NAD+ oxidoreductase, EC 1.1.1.35
   NAD + (S)-3-Hydroxybutyryl-CoA ⇌ H+ + NADH + Acetoacetyl-CoA  (cytosol)
   Genes: NZ_CP004372_1_2295859_2297715 or NZ_CP004372_1_3503063_3505222
   KEGG R01975; MetaNetX MNXR100541

3. butanal:NAD+ oxidoreductase (CoA-acylating), EC 1.2.1.10
   NAD + CoA + Butanal ⇌ H+ + NADH + Butyryl-CoA  (cytosol)
   KEGG R01172; MetaNetX MNXR96320

4. butanoyl-CoA:acetyl-CoA C-butanoyltransferase, EC 2.3.1.9, 2.3.1.16
   Acetyl-CoA + Butyryl-CoA ⇌ CoA + 3-Oxohexanoyl-CoA  (cytosol)
   Genes: NZ_CP004372_1_2277660_2278862
   KEGG R01177; MetaNetX MNXR95196

5. (S)-Hydroxyhexanoyl-CoA:NAD+ oxidoreductase, EC 1.1.1.35
   NAD + (S)-Hydroxyhexanoyl-CoA ⇌ H+ + NADH + 3-Oxohexanoyl-CoA  (cytosol)
   Genes: NZ_CP004372_1_2295859_2297715 or NZ_CP004372_1_3503063_3505222
   KEGG R04748; MetaNetX MNXR100543

6. (S)-3-Hydroxybutanoyl-CoA hydro-lyase, EC 4.2.1.55
   (S)-3-Hydroxybutyryl-CoA ⇌ H2O + Crotonyl-CoA  (cytosol)
   KEGG R03026; MetaNetX MNXR97883

7. (3R)-3-Hydroxybutanoyl-CoA hydro-lyase, EC 4.2.1.55
   (R)-3-Hydroxybutanoyl-CoA ⇌ H2O + Crotonyl-CoA  (cytosol)
   KEGG R03027; MetaNetX MNXR107898

8. rxn03874, EC 4.2.1.55
   H2O + H+ + Crotonyl-CoA ⇌ 3-Hydroxybutanoyl-CoA  (cytosol)
   KEGG R05595; MetaNetX MNXR109706

9. (S)-3-Hydroxyhexadecanoyl-CoA:NAD+ oxidoreductase, EC 1.1.1.35
   NAD + (S)-3-Hydroxyhexadecanoyl-CoA ⇌ H+ + NADH + 3-Oxopalmitoyl-CoA  (cytosol)
   Genes: NZ_CP004372_1_2295859_2297715 or NZ_CP004372_1_3503063_3505222
   KEGG R04737; MetaNetX MNXR100548

10. (S)-3-Hydroxydodecanoyl-CoA:NAD+ oxidoreductase, EC 1.1.1.35
   NAD + (S)-3-Hydroxydodecanoyl-CoA ⇌ H+ + NADH + 3-Oxododecanoyl-CoA  (cytosol)
   Genes: NZ_CP004372_1_2295859_2297715 or NZ_CP004372_1_3503063_3505222
   KEGG R04741; MetaNetX MNXR100546

11. (S)-Hydroxydecanoyl-CoA:NAD+ oxidoreductase, EC 1.1.1.35
   NAD + (S)-Hydroxydecanoyl-CoA ⇌ H+ + NADH + 3-Oxodecanoyl-CoA  (cytosol)
   Genes: NZ_CP004372_1_2295859_2297715 or NZ_CP004372_1_3503063_3505222
   KEGG R04743; MetaNetX MNXR100545

12. (S)-Hydroxyoctanoyl-CoA:NAD+ oxidoreductase, EC 1.1.1.35
   NAD + (S)-Hydroxyoctanoyl-CoA ⇌ H+ + NADH + 3-Oxooctanoyl-CoA  (cytosol)
   Genes: NZ_CP004372_1_2295859_2297715 or NZ_CP004372_1_3503063_3505222
   KEGG R04745; MetaNetX MNXR100544

13. 3alpha,7alpha,24-trihydroxy-5beta-cholestanoyl-CoA:NAD+ oxidoreductase, EC 1.1.1.35
   NAD + 3alpha,7alpha,24-Trihydroxy-5beta-cholestanoyl-CoA ⇌ H+ + NADH + 3alpha,7alpha-Dihydroxy-5beta-24-oxocholestanoyl-CoA  (cytosol)
   Genes: NZ_CP004372_1_2295859_2297715 or NZ_CP004372_1_3503063_3505222
   KEGG R04810; MetaNetX MNXR109134

14. 3alpha,7alpha,12alpha,24-tetrahydroxy-5beta-cholestanoyl-CoA:NAD+ oxidoreductase, EC 1.1.1.35
   NAD + 3alpha,7alpha,12alpha,24-Tetrahydroxy-5beta-cholestanoyl-CoA ⇌ H+ + NADH + 3alpha,7alpha,12alpha-Trihydroxy-5beta-24-oxocholestanoyl-CoA  (cytosol)
   Genes: NZ_CP004372_1_2295859_2297715 or NZ_CP004372_1_3503063_3505222
   KEGG R04812; MetaNetX MNXR109136

15. 3alpha,7alpha,12alpha,24-tetrahydroxy-5beta-cholestanoyl-CoA:NAD+ oxidoreductase, EC 1.1.1.35
   NAD + (24R,25R)-3alpha,7alpha,12alpha,24-Tetrahydroxy-5beta-cholestan-26- oyl-CoA ⇌ H+ + NADH + 3alpha,7alpha,12alpha-Trihydroxy-5beta-24-oxocholestanoyl-CoA  (cytosol)
   Genes: NZ_CP004372_1_2295859_2297715 or NZ_CP004372_1_3503063_3505222

16. (3S)-3-Hydroxyacyl-CoA:NAD+ oxidoreductase, EC 1.1.1.35
   NAD + (Hydroxymethylphenyl)succinyl-CoA ⇌ H+ + NADH + Benzoylsuccinyl-CoA  (cytosol)
   Genes: NZ_CP004372_1_2295859_2297715 or NZ_CP004372_1_3503063_3505222
   KEGG R05575; MetaNetX MNXR109693

17. (S)-3-hydroxyacyl-CoA:NAD+ oxidoreductase, EC 1.1.1.35
   H+ + NADH + 3-Oxoadipyl-CoA → NAD + (3S)-3-Hydroxyadipyl-CoA  (cytosol)
   Genes: NZ_CP004372_1_2295859_2297715 or NZ_CP004372_1_3503063_3505222
   KEGG R06941; MetaNetX MNXR100555

18. (3S)-3-Hydroxyacyl-CoA:NAD+ oxidoreductase, EC 1.1.1.35
   NAD + (S)-3-Hydroxyacyl-CoA ⇌ H+ + NADH + 3-Oxoacyl-CoA  (cytosol)
   Genes: NZ_CP004372_1_2295859_2297715 or NZ_CP004372_1_3503063_3505222
   KEGG R01778; MetaNetX MNXR100551

19. (S)-3-Hydroxytetradecanoyl-CoA:NAD+ oxidoreductase, EC 1.1.1.35
   H+ + NADH + 3-Oxotetradecanoyl-CoA → NAD + (S)-3-Hydroxytetradecanoyl-CoA  (cytosol)
   Genes: NZ_CP004372_1_2295859_2297715 or NZ_CP004372_1_3503063_3505222
   KEGG R04739; MetaNetX MNXR100547

20. rxn07680, EC 1.1.1.35
   NAD + 3-Hydroxy-OPC8-CoA ⇌ H+ + NADH + 3-Oxo-OPC8-CoA  (cytosol)
   Genes: NZ_CP004372_1_2295859_2297715 or NZ_CP004372_1_3503063_3505222
   KEGG R07890; MetaNetX MNXR111473

21. rxn07684, EC 1.1.1.35
   NAD + 3-Hydroxy-OPC6-CoA ⇌ H+ + NADH + 3-Oxo-OPC6-CoA  (cytosol)
   Genes: NZ_CP004372_1_2295859_2297715 or NZ_CP004372_1_3503063_3505222
   KEGG R07894; MetaNetX MNXR111477

22. rxn07688, EC 1.1.1.35
   NAD + 3-Hydroxy-OPC4-CoA ⇌ H+ + NADH + 3-Oxo-OPC4-CoA  (cytosol)
   Genes: NZ_CP004372_1_2295859_2297715 or NZ_CP004372_1_3503063_3505222
   KEGG R07898; MetaNetX MNXR111481

23. 3-hydroxy-5-methylhex-4-enoyl-CoA:NAD+ oxidoreductase, EC 1.1.1.35
   NAD + 3-Hydroxy-5-methylhex-4-enoyl-CoA ⇌ H+ + NADH + 5-Methyl-3-oxo-4-hexenoyl-CoA  (cytosol)
   Genes: NZ_CP004372_1_2295859_2297715 or NZ_CP004372_1_3503063_3505222
   KEGG R08094; MetaNetX MNXR111673

24. 3-hydroxyacyl-CoA dehydrogenase (3-oxooctadecanoyl-CoA), EC 1.1.1.35
   NAD + (S)-3-Hydroxyoctadecanoyl-CoA → H+ + NADH + 3-Oxostearoyl-CoA  (cytosol)
   Genes: NZ_CP004372_1_2295859_2297715 or NZ_CP004372_1_3503063_3505222

25. 3-Hydroxy-2-methylpropanoate:NAD+ oxidoreductase, EC 1.1.1.35
   NAD + (2R)-3-hydroxy-2-methylpropanoate ⇌ H+ + NADH + (2S)-2-methyl-3-oxopropanoate  (cytosol)
   Genes: NZ_CP004372_1_2295859_2297715 or NZ_CP004372_1_3503063_3505222

Genes: NZ_CP004372_1_2277660_2278862, NZ_CP004372_1_3500904_3502112, NZ_CP004372_1_807003_805837, NZ_CP004372_1_977995_976835, NZ_CP004372_1_2295859_2297715, NZ_CP004372_1_3503063_3505222